One subsystem of nanno_CCMP537_ori (svooss/iSO1949_N_oceanica-GEM), a genome-scale metabolic model of an organism or community that the file does not name: 28 reactions and 29 genes.

reaction | equation | compartment | EC | gene rule | PMID
alanine aminotransferase | 2-Oxoglutarate + L-Alanine <-> L-Glutamate + Pyruvate | cytoplasm | - | evm.model.NODE_11475_length_219056_cov_29.175604.10 | -
Sedoheptulose 1,7-bisphosphate D-glyceraldehyde-3-phosphate-lyase | Dihydroxyacetone phosphate + D-Erythrose 4-phosphate -> Sedoheptulose 1,7-bisphosphate | H | 4.1.2, 4.1.2.13 | NSV4U004492.m.21528 or NSV4U003311.m.19789 | -
sedoheptulose-bisphosphatase | H2O + Sedoheptulose 1,7-bisphosphate -> Phosphate + Sedoheptulose 7-phosphate | H | 3.1.3.11, 3.1.3.37 | NSV4U003037.m.19343 or evm.model.NODE_8114_length_9475_cov_24.026491.3 | -
transketolase 1 | alpha-D-Ribose 5-phosphate + D-Xylulose 5-phosphate <-> D-glyceraldehyde 3-phosphate + Sedoheptulose 7-phosphate | H | 2.2.1.1 | evm.model.NODE_12853_length_11966_cov_29.621010.3 | -
triosephosphate isomerase | Dihydroxyacetone phosphate <-> D-glyceraldehyde 3-phosphate | H | 5.3.1.1 | evm.model.NODE_14507_length_122425_cov_25.969965.35 | -
transketolase 2 | D-Erythrose 4-phosphate + D-Xylulose 5-phosphate <-> beta-D-Fructose 6-phosphate + D-glyceraldehyde 3-phosphate | H | 2.2.1.1 | evm.model.NODE_12853_length_11966_cov_29.621010.3 | -
carbonate dehydratase (HCO3 equilibration reaction), irreversible, chloroplast | H+ + Bicarbonate -> CO2 + H2O | H | 4.2.1.1 | NSV4U004479.m.21510 | -
carbonic anhydrase | H+ + Bicarbonate <-> CO2 + H2O | cytoplasm | 4.2.1.1 | NSV4U005443.m.23010 or evm.model.NODE_5751_length_32736_cov_51.626892.3 | -
carbonate dehydratase (HCO3 equilibration reaction), irreversible, mitochondrial | H+ + Bicarbonate <-> CO2 + H2O | mitochondrion | 4.2.1.1 | evm.model.NODE_18264_length_20030_cov_44.489414.3 | -
aspartate aminotransferase, mitochondrial | 2-Oxoglutarate + L-Aspartate <-> L-Glutamate + Oxaloacetate | mitochondrion | - | evm.model.NODE_2080_length_84521_cov_33.951492.8 or NSV4U004634.m.21771 | -
malate dehydrogenase, mitochondrial | H+ + NADH + Oxaloacetate <-> L-Malate + NAD+ | mitochondrion | 1.1.1.299, 1.1.1.37 | evm.model.NODE_13541_length_57368_cov_30.726921.13 | -
malate dehydrogenase (decarboxylating) | L-Malate + NAD+ -> CO2 + NADH + Pyruvate | mitochondrion | - | NSV4U001630.m.17025 | -
phosphoenolpyruvate carboxykinase, mitochondria | ATP + Oxaloacetate -> ADP + CO2 + Phosphoenolpyruvate | mitochondrion | 4.1.1.49 | evm.model.NODE_7421_length_18112_cov_34.774071.5 | -
pyruvate kinase, mitochondrial | ADP + H+ + Phosphoenolpyruvate -> ATP + Pyruvate | mitochondrion | 2.7.1.40 | evm.model.NODE_1518_length_14276_cov_25.418045.3 | -
phosphoglycerate kinase, chloroplast | 3-Phospho-D-glyceroyl phosphate + ADP <-> 3-Phospho-D-glycerate + ATP | H | 2.7.2.3 | evm.model.NODE_4591_length_67890_cov_35.572189.13 or NSV4U003916.m.20735 or evm.model.NODE_12007_length_9317_cov_45.658474.2 | -
phosphoglycerate kinase | 3-Phospho-D-glycerate + ATP <-> 3-Phospho-D-glyceroyl phosphate + ADP | cytoplasm | 2.7.2.3 | NSV4U003916.m.20735 | -
phosphoglycerate kinase, mitochondrial | 3-Phospho-D-glyceroyl phosphate + ADP <-> 3-Phospho-D-glycerate + ATP | mitochondrion | 2.7.2.3 | - | -
ribose-5-phosphate isomerase | alpha-D-Ribose 5-phosphate <-> D-Ribulose 5-phosphate | H | 5.3.1.6 | evm.model.NODE_25774_length_6797_cov_47.305721.2 | -
phosphoribulokinase | ATP + D-Ribulose 5-phosphate -> ADP + H+ + D-Ribulose 1,5-bisphosphate | H | 2.7.1.19 | evm.model.NODE_1026_length_14746_cov_35.748405.2 | -
ribulose-bisphosphate carboxylase | CO2 + H2O + D-Ribulose 1,5-bisphosphate -> 2 3-Phospho-D-glycerate + 2 H+ | H | 4.1.1.39 | 537_rbcS_cp | -
D-Ribulose-5-Phosphate 3-Epimerase | D-Ribulose 5-phosphate <-> D-Xylulose 5-phosphate | H | 5.1.3.1 | evm.model.NODE_765_length_7204_cov_42.715298.1 | -
malate dehydrogenase, chloroplast | H+ + NADH + Oxaloacetate <-> L-Malate + NAD+ | H | 1.1.1.299, 1.1.1.37 | evm.model.NODE_19565_length_3302_cov_47.108723.3 | -
malate dehydrogenase (oxaloacetate decarboxylating) (NADP+) | L-Malate + NADP+ <-> CO2 + NADPH + Pyruvate | H | - | NSV4U001630.m.17025 | -
pyruvate phosphate dikinase | ATP + Phosphate + Pyruvate -> AMP + 2 H+ + Phosphoenolpyruvate + Diphosphate | H | 2.7.9.1 | evm.model.NODE_5177_length_9685_cov_34.339390.1 or NSV4U000487.m.14871 or evm.model.NODE_1849_length_96814_cov_35.968777.4 | -
malate dehydrogenase (NAD) | H+ + NADH + Oxaloacetate <-> L-Malate + NAD+ | peroxisome | - | evm.model.NODE_19565_length_3302_cov_47.108723.3 | -
phosphoenolpyruvate carboxylase | CO2 + H2O + Phosphoenolpyruvate -> H+ + Oxaloacetate + Phosphate | cytoplasm | 4.1.1.31 | evm.model.NODE_24_length_63923_cov_38.557358.6 | -
phosphoenolpyruvate carboxykinase | ATP + Oxaloacetate -> ADP + CO2 + Phosphoenolpyruvate | cytoplasm | 4.1.1.49 | evm.model.NODE_7421_length_18112_cov_34.774071.5 | -
pyruvate kinase | ADP + H+ + Phosphoenolpyruvate -> ATP + Pyruvate | cytoplasm | 2.7.1.40 | evm.model.NODE_1518_length_14276_cov_25.418045.3 | -

Genes: evm.model.NODE_11475_length_219056_cov_29.175604.10, NSV4U004492.m.21528, NSV4U003311.m.19789, NSV4U004479.m.21510, NSV4U005443.m.23010, evm.model.NODE_5751_length_32736_cov_51.626892.3, evm.model.NODE_18264_length_20030_cov_44.489414.3, NSV4U001630.m.17025, evm.model.NODE_24_length_63923_cov_38.557358.6, evm.model.NODE_5177_length_9685_cov_34.339390.1, NSV4U000487.m.14871, evm.model.NODE_1849_length_96814_cov_35.968777.4, evm.model.NODE_1026_length_14746_cov_35.748405.2, 537_rbcS_cp, NSV4U003037.m.19343, evm.model.NODE_8114_length_9475_cov_24.026491.3, evm.model.NODE_2080_length_84521_cov_33.951492.8, NSV4U004634.m.21771, evm.model.NODE_4591_length_67890_cov_35.572189.13, NSV4U003916.m.20735, evm.model.NODE_12007_length_9317_cov_45.658474.2, evm.model.NODE_1518_length_14276_cov_25.418045.3, evm.model.NODE_14507_length_122425_cov_25.969965.35, evm.model.NODE_765_length_7204_cov_42.715298.1, evm.model.NODE_25774_length_6797_cov_47.305721.2, evm.model.NODE_12853_length_11966_cov_29.621010.3, evm.model.NODE_19565_length_3302_cov_47.108723.3, evm.model.NODE_13541_length_57368_cov_30.726921.13, evm.model.NODE_7421_length_18112_cov_34.774071.5

Subsystem: Carbon fixation